Pathway: Folate transport and metabolism - Parageobacillus thermoglucosidasius DSM 2542
KEGG pathway ptl04981
Organism: Parageobacillus thermoglucosidasius DSM 2542 (Prokaryotes > Bacteria > Bacilli > Parageobacillus)
Genes are placed on KEGG's reference pathway by orthology. The organism may not use every step.
Class: Organismal Systems > Digestive system

Genes
- AOT13_12130: dihydrofolate reductase [K00287; EC 1.5.1.3]
- AOT13_07095: methionine synthase [K00548; EC 2.1.1.13]
- AOT13_12125: thymidylate synthase [K00560; EC 2.1.1.45]
- AOT13_03745: serine hydroxymethyltransferase [K00600; EC 2.1.2.1]
- AOT13_16730: 5-formyltetrahydrofolate cyclo-ligase [K01934; EC 6.3.3.2]
